Cardiolipin Biosynthesis CL(18:0/22:5(4Z,7Z,10Z,13Z,16Z)/22:5(4Z,7Z,10Z,13Z,16Z)/20:4(5Z,8Z,11Z,14Z)) (SMP0069771, PW070785)

Organism: Mus musculus
Category: Metabolic

Description:
Cardiolipin (CL) is an important component of the inner mitochondrial membrane where it constitutes about 20% of the total lipid composition. It is essential for the optimal function of numerous enzymes that are involved in mitochondrial energy metabolism (Wikipedia). Cardiolipin biosynthesis occurs mainly in the mitochondria, but there also exists an alternative synthesis route for CDP-diacylglycerol that takes place in the endoplasmic reticulum. This second route may supplement this pathway. All membrane-localized enzymes are coloured dark green in the image. First, dihydroxyacetone phosphate (or glycerone phosphate) from glycolysis is used by the cytosolic enzyme glycerol-3-phosphate dehydrogenase [NAD(+)] to synthesize sn-glycerol 3-phosphate. Second, the mitochondrial outer membrane enzyme glycerol-3-phosphate acyltransferase esterifies an acyl-group to the sn-1 position of sn-glycerol 3-phosphate to form 1-acyl-sn-glycerol 3-phosphate (lysophosphatidic acid or LPA). Third, the enzyme 1-acyl-sn-glycerol-3-phosphate acyltransferase converts LPA into phosphatidic acid (PA or 1,2-diacyl-sn-glycerol 3-phosphate) by esterifying an acyl-group to the sn-2 position of the glycerol backbone. PA is then transferred to the inner mitochondrial membrane to continue cardiolipin synthesis. Fourth, magnesium-dependent phosphatidate cytidylyltransferase catalyzes the conversion of PA into CDP-diacylglycerol. Fifth, CDP-diacylglycerol--glycerol-3-phosphate 3-phosphatidyltransferase synthesizes phosphatidylglycerophosphate (PGP). Sixth, phosphatidylglycerophosphatase and protein-tyrosine phosphatase dephosphorylates PGP to form phosphatidylglycerol (PG). Last, cardiolipin synthase catalyzes the synthesis of cardiolipin by transferring a phosphatidyl group from a second CDP-diacylglycerol to PG. It requires a divalent metal cation cofactor.

Reactions and transport:
1. NADH + Dihydroxyacetone phosphate + Hydrogen Ion => NAD + Glycerol 3-phosphate; enzyme: Glycerol-3-phosphate dehydrogenase [NAD(+)], cytoplasmic (Gpd1)
2. Stearoyl-CoA + Glycerol 3-phosphate => Coenzyme A + LPA(18:0/0:0); enzyme: Glycerol-3-phosphate acyltransferase 1, mitochondrial (Gpam)
3. Osbondoyl-CoA + LPA(18:0/0:0) => Coenzyme A + PA(18:0/22:5(4Z,7Z,10Z,13Z,16Z)); enzyme: 1-acyl-sn-glycerol-3-phosphate acyltransferase epsilon (Agpat5)
4. Transport: PA(18:0/22:5(4Z,7Z,10Z,13Z,16Z)) [Mitochondrial Outer Membrane] => PA(18:0/22:5(4Z,7Z,10Z,13Z,16Z)) [Mitochondrial Inner Membrane]
5. Cytidine triphosphate + PA(18:0/22:5(4Z,7Z,10Z,13Z,16Z)) => CDP-DG(18:0/22:5(4Z,7Z,10Z,13Z,16Z)) + Pyrophosphate; enzyme: Phosphatidate cytidylyltransferase 2 (Cds2); EC 2.7.7.41
6. CDP-DG(18:0/22:5(4Z,7Z,10Z,13Z,16Z)) + Glycerol 3-phosphate => Cytidine monophosphate + PGP(18:0/22:5(4Z,7Z,10Z,13Z,16Z)); enzyme: CDP-diacylglycerol--glycerol-3-phosphate 3-phosphatidyltransferase, mitochondrial (Pgs1); EC 2.7.8.5
7. Water + PGP(18:0/22:5(4Z,7Z,10Z,13Z,16Z)) => PG(18:0/22:5(4Z,7Z,10Z,13Z,16Z)) + Phosphate; enzyme: Phosphatidylglycerophosphatase and protein-tyrosine phosphatase 1 (Ptpmt1)
8. CDP-DG(22:5(4Z,7Z,10Z,13Z,16Z)/20:4(5Z,8Z,11Z,14Z)) + PG(18:0/22:5(4Z,7Z,10Z,13Z,16Z)) => Cytidine monophosphate + CL(18:0/22:5(4Z,7Z,10Z,13Z,16Z)/22:5(4Z,7Z,10Z,13Z,16Z)/20:4(5Z,8Z,11Z,14Z)); enzyme: Cardiolipin synthase (CMP-forming) (Crls1)

Linked pathways:
Glycolysis via Dihydroxyacetone phosphate

Proteins:
Glycerol-3-phosphate acyltransferase 1, mitochondrial (Gpam, Q61586); Phosphatidylglycerophosphatase and protein-tyrosine phosphatase 1 (Ptpmt1, Q66GT5); CDP-diacylglycerol--glycerol-3-phosphate 3-phosphatidyltransferase, mitochondrial (Pgs1, Q8BHF7); Phosphatidate cytidylyltransferase 2 (Cds2, Q99L43); 1-acyl-sn-glycerol-3-phosphate acyltransferase epsilon (Agpat5, Q9D1E8); Cardiolipin synthase (CMP-forming) (Crls1, Q80ZM8); Glycerol-3-phosphate dehydrogenase [NAD(+)], cytoplasmic (Gpd1, P13707)

Metabolites:
CDP-DG(18:0/22:5(4Z,7Z,10Z,13Z,16Z)); CDP-DG(22:5(4Z,7Z,10Z,13Z,16Z)/20:4(5Z,8Z,11Z,14Z)); CL(18:0/22:5(4Z,7Z,10Z,13Z,16Z)/22:5(4Z,7Z,10Z,13Z,16Z)/20:4(5Z,8Z,11Z,14Z)); Coenzyme A; Cytidine monophosphate; Cytidine triphosphate; Dihydroxyacetone phosphate; Glycerol 3-phosphate; Hydrogen Ion; LPA(18:0/0:0); NAD; NADH; Osbondoyl-CoA; PA(18:0/22:5(4Z,7Z,10Z,13Z,16Z)); PG(18:0/22:5(4Z,7Z,10Z,13Z,16Z)); PGP(18:0/22:5(4Z,7Z,10Z,13Z,16Z)); Phosphate; Pyrophosphate; Stearoyl-CoA; Water